L-arginine biosynthesis III (via N-acetyl-L-citrulline) in an organism or community that the file does not name
Subsystem of GCA_051201525.1 (dienerlab/2026_strain_course), a genome-scale metabolic model of an organism or community that the file does not name. It holds 8 reactions and 8 genes.

1. hydrogen-carbonate:L-glutamine amido-ligase (ADP-forming, carbamate-phosphorylating) (rxn00414_c0), EC 6.3.5.5
   H2O + 2 ATP + L-Glutamine + H2CO3 → Phosphate + 2 H+ + 2 ADP + L-Glutamate + Carbamoylphosphate  (cytosol)
   Genes: CP170812_1_719 and CP170812_1_720

2. Acetyl-CoA:L-glutamate N-acetyltransferase (rxn00192_c0), EC 2.3.1.1
   L-Glutamate + Acetyl-CoA → H+ + CoA + N-Acetyl-L-glutamate  (cytosol)
   Genes: CP170812_1_181 or CP170812_1_183

3. ATP:N-acetyl-L-glutamate 5-phosphotransferase (rxn01917_c0), EC 2.7.2.8
   ATP + N-Acetyl-L-glutamate ⇌ ADP + n-acetylglutamyl-phosphate  (cytosol)
   Genes: CP170812_1_180

4. N-acetyl-L-glutamate-5-semialdehyde:NADP+ 5-oxidoreductase (phosphrylating) (rxn02465_c0), EC 1.2.1.38
   Phosphate + NADP + 2-Acetamido-5-oxopentanoate ⇌ H+ + NADPH + n-acetylglutamyl-phosphate  (cytosol)
   Genes: CP170812_1_182

5. N2-Acetyl-L-ornithine:2-oxoglutarate aminotransferase (rxn01637_c0), EC 2.6.1.11
   2-Oxoglutarate + N-Acetylornithine ⇌ L-Glutamate + 2-Acetamido-5-oxopentanoate  (cytosol)
   Genes: CP170812_1_179

6. L-Citrulline:L-aspartate ligase (AMP-forming) (rxn01434_c0), EC 6.3.4.5
   ATP + L-Aspartate + Citrulline → PPi + 2 H+ + AMP + L-Argininosuccinate  (cytosol)
   Genes: CP170812_1_184

7. 2-(Nomega-L-arginino)succinate arginine-lyase (fumarate-forming) (rxn00802_c0), EC 4.3.2.1
   L-Argininosuccinate ⇌ Fumarate + L-Arginine  (cytosol)
   Genes: CP170812_1_183

8. rxn07456 (rxn07456_c0), EC 6.3.5.5
   2 ATP + NH3 + H2CO3 → Phosphate + 2 H+ + 2 ADP + Carbamoylphosphate  (cytosol)
   Genes: CP170812_1_719 and CP170812_1_720

Genes: CP170812_1_181, CP170812_1_183, CP170812_1_719, CP170812_1_720, CP170812_1_184, CP170812_1_179, CP170812_1_180, CP170812_1_182